One subsystem of AGORA2 Salmonella enterica subsp enterica serovar Newport str CVM 33953, a genome-scale metabolic model of Salmonella enterica subsp enterica serovar Newport str CVM 33953, version 2.01: 440 reactions (part 2 of 2).

218. Glycine betaine transport via ABC system, periplasmatic
   ATP [cytosol] + glycine betaine [periplasm] + H2O [cytosol] -> ADP [cytosol] + glycine betaine [cytosol] + H+ [cytosol] + phosphate [cytosol]

219. Glycerol 3-phosphate diffusion extracellular to periplasm
   Glycerol 3-phosphate [extracellular space] <-> Glycerol 3-phosphate [periplasm]

220. sn-Glycerol 3-phosphate transport via ABC system, periplasmatic, EC 3.6.3.20
   ATP [cytosol] + Glycerol 3-phosphate [periplasm] + H2O [cytosol] -> ADP [cytosol] + Glycerol 3-phosphate [cytosol] + H+ [cytosol] + phosphate [cytosol]

221. glycerol-3-phosphate transport in via proton symport irreversible, periplasmatic
   Glycerol 3-phosphate [periplasm] + H+ [periplasm] -> Glycerol 3-phosphate [cytosol] + H+ [cytosol]

222. Gly-Cys diffusion extracellular to periplasm
   Gly-Cys [extracellular space] <-> Gly-Cys [periplasm]

223. Gly-Cys ABC transporter, periplasmatic
   ATP [cytosol] + Gly-Cys [periplasm] + H2O [cytosol] -> ADP [cytosol] + Gly-Cys [cytosol] + H+ [cytosol] + phosphate [cytosol]

224. Glycerol diffusion extracellular to periplasm
   Glycerol [extracellular space] <-> Glycerol [periplasm]

225. Glycerol Transport via Channel, periplasmatic
   Glycerol [cytosol] <-> Glycerol [periplasm]

226. Glycyl-L-glutamine diffusion extracellular to periplasm
   Glycyl-L-glutamine [extracellular space] <-> Glycyl-L-glutamine [periplasm]

227. Glycyl-L-glutamine transport via ABC system, periplasmatic
   ATP [cytosol] + Glycyl-L-glutamine [periplasm] + H2O [cytosol] -> ADP [cytosol] + Glycyl-L-glutamine [cytosol] + H+ [cytosol] + phosphate [cytosol]

228. Glycyl-L-glutamate diffusion extracellular to periplasm
   Glycyl-L-glutamate [extracellular space] <-> Glycyl-L-glutamate [periplasm]

229. Glycyl-L-glutamate transport via ABC system, periplasmatic
   ATP [cytosol] + Glycyl-L-glutamate [periplasm] + H2O [cytosol] -> ADP [cytosol] + Glycyl-L-glutamate [cytosol] + H+ [cytosol] + phosphate [cytosol]

230. Glycylleucine diffusion extracellular to periplasm
   Glycylleucine [extracellular space] <-> Glycylleucine [periplasm]

231. Transport of Glycylleucine by the Apical Pept1 Amino Acid Transporters, periplasmatic
   Glycylleucine [periplasm] + H+ [periplasm] -> Glycylleucine [cytosol] + H+ [cytosol]

232. Glycyl-L-methionine diffusion extracellular to periplasm
   Glycyl-L-methionine [extracellular space] <-> Glycyl-L-methionine [periplasm]

233. Glycyl-L-methionine transport via ABC system, periplasmatic
   ATP [cytosol] + Glycyl-L-methionine [periplasm] + H2O [cytosol] -> ADP [cytosol] + Glycyl-L-methionine [cytosol] + H+ [cytosol] + phosphate [cytosol]

234. Glycylphenylalanine diffusion extracellular to periplasm
   Glycylphenylalanine [extracellular space] <-> Glycylphenylalanine [periplasm]

235. Glycyl-L-phenylalanine transport via ABC system, periplasmatic
   ATP [cytosol] + Glycylphenylalanine [periplasm] + H2O [cytosol] -> ADP [cytosol] + Glycylphenylalanine [cytosol] + H+ [cytosol] + phosphate [cytosol]

236. Glycylproline diffusion extracellular to periplasm
   Glycylproline [extracellular space] <-> Glycylproline [periplasm]

237. Glycyl-L-proline transport via ABC system, periplasmatic
   ATP [cytosol] + Glycylproline [periplasm] + H2O [cytosol] -> ADP [cytosol] + Glycylproline [cytosol] + H+ [cytosol] + phosphate [cytosol]

238. Glycyl-L-tyrosine diffusion extracellular to periplasm
   Glycyl-L-tyrosine [extracellular space] <-> Glycyl-L-tyrosine [periplasm]

239. Glycyl-L-tyrosine transport via ABC system, periplasmatic
   ATP [cytosol] + Glycyl-L-tyrosine [periplasm] + H2O [cytosol] -> ADP [cytosol] + Glycyl-L-tyrosine [cytosol] + H+ [cytosol] + phosphate [cytosol]

240. Glycine diffusion extracellular to periplasm
   Glycine [extracellular space] <-> Glycine [periplasm]

241. Glycine Reversible Transport via Proton Symport, periplasmatic
   Glycine [periplasm] + H+ [periplasm] <-> Glycine [cytosol] + H+ [cytosol]

242. Guanosine diffusion extracellular to periplasm
   Guanosine [extracellular space] <-> Guanosine [periplasm]

243. Guanosine Transport in via Proton Symport Reversible, periplasmatic
   Guanosine [periplasm] + H+ [periplasm] <-> Guanosine [cytosol] + H+ [cytosol]

244. Water diffusion extracellular to periplasm
   H2O [extracellular space] <-> H2O [periplasm]

245. H2O Transport via Diffusion, periplasmatic
   H2O [periplasm] <-> H2O [cytosol]

246. Hydrogen sulfide diffusion extracellular to periplasm
   Hydrogen sulfide [extracellular space] <-> Hydrogen sulfide [periplasm]

247. h2s transport (diffusion), periplasmatic
   Hydrogen sulfide [periplasm] <-> Hydrogen sulfide [cytosol]

248. Hexadecanoate (n-C16:0) diffusion extracellular to periplasm
   Hexadecanoate (n-C16:0) [extracellular space] <-> Hexadecanoate (n-C16:0) [periplasm]

249. Hexadecanoate transport via proton symport, periplasmatic
   H+ [periplasm] + Hexadecanoate (n-C16:0) [periplasm] -> H+ [cytosol] + Hexadecanoate (n-C16:0) [cytosol]

250. Mercury (Hg+2) ABC transporter, periplasmatic
   ATP [cytosol] + H2O [cytosol] + Hg2+ [cytosol] -> ADP [cytosol] + H+ [cytosol] + Hg2+ [periplasm] + phosphate [cytosol]

251. Hg2+ diffusion extracellular to periplasm
   Hg2+ [extracellular space] <-> Hg2+ [periplasm]

252. L-histidine diffusion extracellular to periplasm
   L-histidine [extracellular space] <-> L-histidine [periplasm]

253. Transport of L-Histidine by Y+ Transporter, periplasmatic
   L-histidine [cytosol] <-> L-histidine [periplasm]

254. L-histidine transport via ABC system, periplasmatic, EC 3.6.3.21
   ATP [cytosol] + H2O [cytosol] + L-histidine [periplasm] -> ADP [cytosol] + H+ [cytosol] + L-histidine [cytosol] + phosphate [cytosol]

255. L histidine transport in via proton symport, periplasmatic
   H+ [periplasm] + L-histidine [periplasm] -> H+ [cytosol] + L-histidine [cytosol]

256. Hypoxanthine diffusion extracellular to periplasm
   Hypoxanthine [extracellular space] <-> Hypoxanthine [periplasm]

257. Hypoxanthine transport irreversible, periplasmatic
   Hypoxanthine [periplasm] -> Hypoxanthine [cytosol]

258. proton diffusion extracellular to periplasm
   H+ [extracellular space] <-> H+ [periplasm]

259. L-Idonate diffusion extracellular to periplasm
   L-Idonate [extracellular space] <-> L-Idonate [periplasm]

260. L-idonate transport via proton symport, reversible, periplasmatic, EC 3.6.3
   H+ [periplasm] + L-Idonate [periplasm] <-> H+ [cytosol] + L-Idonate [cytosol]

261. L-isoleucine diffusion extracellular to periplasm
   L-isoleucine [extracellular space] <-> L-isoleucine [periplasm]

262. L-isoleucine transport via ABC system, periplasmatic
   ATP [cytosol] + H2O [cytosol] + L-isoleucine [periplasm] -> ADP [cytosol] + H+ [cytosol] + L-isoleucine [cytosol] + phosphate [cytosol]

263. L-isoleucine reversible transport via proton symport, periplasmatic
   H+ [periplasm] + L-isoleucine [periplasm] <-> H+ [cytosol] + L-isoleucine [cytosol]

264. Inosine diffusion extracellular to periplasm
   Inosine [extracellular space] <-> Inosine [periplasm]

265. Inosine Transport in via Proton Symport, Reversible, periplasmatic
   H+ [periplasm] + Inosine [periplasm] <-> H+ [cytosol] + Inosine [cytosol]

266. Isoniazid diffusion extracellular to periplasm
   Isoniazid [extracellular space] <-> Isoniazid [periplasm]

267. Isoniazid permease, periplasmatic
   Isoniazid [periplasm] <-> Isoniazid [cytosol]

268. potassium diffusion extracellular to periplasm
   potassium [extracellular space] <-> potassium [periplasm]

269. potassium transport via uniport reversible (facilitated diffusion), periplasmatic
   potassium [periplasm] <-> potassium [cytosol]

270. potassium proton antiporter irreversible, periplasmatic
   H+ [periplasm] + potassium [cytosol] -> H+ [cytosol] + potassium [periplasm]

271. D-lactate diffusion extracellular to periplasm
   D-lactate [extracellular space] <-> D-lactate [periplasm]

272. D-Lactate Transport via Proton Symport, periplasmatic
   H+ [periplasm] + D-lactate [periplasm] <-> H+ [cytosol] + D-lactate [cytosol]

273. L-lactate diffusion extracellular to periplasm
   L-lactate [extracellular space] <-> L-lactate [periplasm]

274. L-Lactate Reversible Transport via Proton Symport, periplasmatic
   H+ [periplasm] + L-lactate [periplasm] <-> H+ [cytosol] + L-lactate [cytosol]

275. L-leucine diffusion extracellular to periplasm
   L-leucine [extracellular space] <-> L-leucine [periplasm]

276. L-leucine transport via ABC system, periplasmatic
   ATP [cytosol] + H2O [cytosol] + L-leucine [periplasm] -> ADP [cytosol] + H+ [cytosol] + L-leucine [cytosol] + phosphate [cytosol]

277. L-leucine reversible transport via proton symport, periplasmatic
   H+ [periplasm] + L-leucine [periplasm] <-> H+ [cytosol] + L-leucine [cytosol]

278. L-lysine diffusion extracellular to periplasm
   L-lysine [extracellular space] <-> L-lysine [periplasm]

279. Glycodeoxycholic Acid diffusion extracellular to periplasm
   Glycodeoxycholic Acid [extracellular space] <-> Glycodeoxycholic Acid [periplasm]

280. Maltohexaose diffusion extracellular to periplasm
   Maltohexaose [extracellular space] <-> Maltohexaose [periplasm]

281. maltohexaose transport via ABC system, periplasmatic
   ATP [cytosol] + H2O [cytosol] + Maltohexaose [periplasm] -> ADP [cytosol] + H+ [cytosol] + Maltohexaose [cytosol] + phosphate [cytosol]

282. maltotriose diffusion extracellular to periplasm
   maltotriose [extracellular space] <-> maltotriose [periplasm]

283. Maltotriose transport via ABC system, periplasmatic, EC 3.6.3
   ATP [cytosol] + H2O [cytosol] + maltotriose [periplasm] -> ADP [cytosol] + H+ [cytosol] + maltotriose [cytosol] + phosphate [cytosol]

284. Maltose diffusion extracellular to periplasm
   Maltose [extracellular space] <-> Maltose [periplasm]

285. maltose transport via ABC system, periplasmatic, EC 3.6.3.19
   ATP [cytosol] + H2O [cytosol] + Maltose [periplasm] -> ADP [cytosol] + H+ [cytosol] + Maltose [cytosol] + phosphate [cytosol]

286. maltose transport via PEP:Pyr PTS, periplasmatic
   Maltose [periplasm] + Phosphoenolpyruvate [cytosol] -> Maltose 6-phosphate [cytosol] + Pyruvate [cytosol]

287. (S)-malate(2-) diffusion extracellular to periplasm
   L-malate [extracellular space] <-> L-malate [periplasm]

288. na1[c]/malate symporter, periplasmatic
   L-malate [periplasm] + Sodium [periplasm] <-> L-malate [cytosol] + Sodium [cytosol]

289. L-malate reversible transport via proton symport, periplasmatic
   H+ [periplasm] + L-malate [periplasm] <-> H+ [cytosol] + L-malate [cytosol]

290. Malate transport via proton symport (2 H), periplasmatic
   2 H+ [periplasm] + L-malate [periplasm] -> 2 H+ [cytosol] + L-malate [cytosol]

291. D-Mannose 6-phosphate diffusion extracellular to periplasm
   D-Mannose 6-phosphate [extracellular space] <-> D-Mannose 6-phosphate [periplasm]

292. Mannose-6-phosphate transport via phosphate antiport, periplasmatic
   D-Mannose 6-phosphate [periplasm] + 2 phosphate [cytosol] -> D-Mannose 6-phosphate [cytosol] + 2 phosphate [periplasm]

293. mannotriose (beta-1,4) diffusion extracellular to periplasm
   mannotriose (beta-1,4) [extracellular space] <-> mannotriose (beta-1,4) [periplasm]

294. mannotriose transport via ABC transporter, periplasmatic
   ATP [cytosol] + H2O [cytosol] + mannotriose (beta-1,4) [periplasm] -> ADP [cytosol] + H+ [cytosol] + mannotriose (beta-1,4) [cytosol] + phosphate [cytosol]

295. D-Mannose diffusion extracellular to periplasm
   D-Mannose [extracellular space] <-> D-Mannose [periplasm]

296. mannose transport via ABC transporter, periplasmatic
   ATP [cytosol] + H2O [cytosol] + D-Mannose [periplasm] -> ADP [cytosol] + H+ [cytosol] + D-Mannose [cytosol] + phosphate [cytosol]

297. D-mannose transport via PEP:Pyr PTS, periplasmatic
   D-Mannose [periplasm] + Phosphoenolpyruvate [cytosol] -> D-Mannose 6-phosphate [cytosol] + Pyruvate [cytosol]

298. Melibiose diffusion extracellular to periplasm
   Melibiose [extracellular space] <-> Melibiose [periplasm]

299. melibiose transport via ABC system (import), periplasmatic
   ATP [cytosol] + H2O [cytosol] + Melibiose [periplasm] -> ADP [cytosol] + H+ [cytosol] + Melibiose [cytosol] + phosphate [cytosol]

300. Melibiose transport in via symport, reversible, periplasmatic
   H+ [periplasm] + Melibiose [periplasm] <-> H+ [cytosol] + Melibiose [cytosol]

301. methanol diffusion extracellular to periplasm
   methanol [extracellular space] <-> methanol [periplasm]

302. Methanol Diffusion, periplasmatic
   methanol [periplasm] <-> methanol [cytosol]

303. L-methionyl-L-alanine diffusion extracellular to periplasm
   L-methionyl-L-alanine [extracellular space] <-> L-methionyl-L-alanine [periplasm]

304. L-methionyl-L-alanine transport via ABC system, periplasmatic
   ATP [cytosol] + H2O [cytosol] + L-methionyl-L-alanine [periplasm] -> ADP [cytosol] + H+ [cytosol] + L-methionyl-L-alanine [cytosol] + phosphate [cytosol]

305. L-methionine-R-sulfoxide diffusion extracellular to periplasm
   L-methionine-R-sulfoxide [extracellular space] <-> L-methionine-R-sulfoxide [periplasm]

306. L-methionine R-oxide transport via ABC system, periplasmatic
   ATP [cytosol] + H2O [cytosol] + L-methionine-R-sulfoxide [periplasm] -> ADP [cytosol] + H+ [cytosol] + L-methionine-R-sulfoxide [cytosol] + phosphate [cytosol]

307. L-Methionine Sulfoxide diffusion extracellular to periplasm
   L-Methionine Sulfoxide [extracellular space] <-> L-Methionine Sulfoxide [periplasm]

308. L-methionine S-oxide transport via ABC system, periplasmatic
   ATP [cytosol] + H2O [cytosol] + L-Methionine Sulfoxide [periplasm] -> ADP [cytosol] + H+ [cytosol] + L-Methionine Sulfoxide [cytosol] + phosphate [cytosol]

309. D-Methionine diffusion extracellular to periplasm
   D-Methionine [extracellular space] <-> D-Methionine [periplasm]

310. D-methionine transport via ABC system, periplasmatic
   ATP [cytosol] + H2O [cytosol] + D-Methionine [periplasm] -> ADP [cytosol] + H+ [cytosol] + D-Methionine [cytosol] + phosphate [cytosol]

311. L-methionine diffusion extracellular to periplasm
   L-methionine [extracellular space] <-> L-methionine [periplasm]

312. L-methionine transport via ABC system, periplasmatic
   ATP [cytosol] + H2O [cytosol] + L-methionine [periplasm] -> ADP [cytosol] + H+ [cytosol] + L-methionine [cytosol] + phosphate [cytosol]

313. magnesium diffusion extracellular to periplasm
   magnesium [extracellular space] <-> magnesium [periplasm]

314. magnesium transport via ABC system, periplasmatic
   ATP [cytosol] + H2O [cytosol] + magnesium [periplasm] -> ADP [cytosol] + H+ [cytosol] + magnesium [cytosol] + phosphate [cytosol]

315. magnesium transport in/out via permease (no H+), periplasmatic
   magnesium [cytosol] <-> magnesium [periplasm]

316. Menaquinone Secretion/ Uptake (Menaquinone 8), periplasmatic
   Menaquinone 8 [cytosol] <-> Menaquinone 8 [periplasm]

317. Menaquinone 8 diffusion extracellular to periplasm
   Menaquinone 8 [extracellular space] <-> Menaquinone 8 [periplasm]

318. Mn2+ diffusion extracellular to periplasm
   Mn2+ [extracellular space] <-> Mn2+ [periplasm]

319. manganese transport via ABC system, periplasmatic
   ATP [cytosol] + H2O [cytosol] + Mn2+ [periplasm] -> ADP [cytosol] + H+ [cytosol] + Mn2+ [cytosol] + phosphate [cytosol]

320. manganese transport in via proton symport, periplasmatic
   H+ [periplasm] + Mn2+ [periplasm] -> H+ [cytosol] + Mn2+ [cytosol]

321. D-Mannitol diffusion extracellular to periplasm
   D-Mannitol [extracellular space] <-> D-Mannitol [periplasm]

322. mannitol transport via PEP:Pyr PTS, periplasmatic
   D-Mannitol [periplasm] + Phosphoenolpyruvate [cytosol] -> D-Mannitol 1-phosphate [cytosol] + Pyruvate [cytosol]

323. Sodium diffusion extracellular to periplasm
   Sodium [extracellular space] <-> Sodium [periplasm]

324. sodium transport out via proton antiport, periplasmatic
   H+ [periplasm] + Sodium [cytosol] -> H+ [cytosol] + Sodium [periplasm]

325. Nitrosochloramphenicol diffusion extracellular to periplasm
   Nitrosochloramphenicol [extracellular space] <-> Nitrosochloramphenicol [periplasm]

326. Transport of Ammonium ion, periplasmatic
   Ammonium [periplasm] <-> Ammonium [cytosol]

327. Ammonium diffusion extracellular to periplasm
   Ammonium [extracellular space] <-> Ammonium [periplasm]

328. nickel diffusion extracellular to periplasm
   nickel [extracellular space] <-> nickel [periplasm]

329. nickel transport via ABC system, periplasmatic
   ATP [cytosol] + H2O [cytosol] + nickel [periplasm] -> ADP [cytosol] + H+ [cytosol] + nickel [cytosol] + phosphate [cytosol]

330. NMN diffusion extracellular to periplasm
   NMN [extracellular space] <-> NMN [periplasm]

331. NMN permease, periplasmatic
   NMN [periplasm] -> NMN [cytosol]

332. Nitrite diffusion extracellular to periplasm
   Nitrite [extracellular space] <-> Nitrite [periplasm]

333. nitrite transport in via proton symport, irreversible, periplasmatic
   H+ [periplasm] + Nitrite [periplasm] -> H+ [cytosol] + Nitrite [cytosol]

334. nitrate transport in via nitrite antiport, periplasmatic
   Nitrite [cytosol] + Nitrate [periplasm] -> Nitrite [periplasm] + Nitrate [cytosol]

335. Nitrate diffusion extracellular to periplasm
   Nitrate [extracellular space] <-> Nitrate [periplasm]

336. nitrate transport in via proton symport, periplasmatic
   H+ [periplasm] + Nitrate [periplasm] -> H+ [cytosol] + Nitrate [cytosol]

337. Nitrazepam, Benzalin, Neozepam diffusion extracellular to periplasm
   Nitrazepam, Benzalin, Neozepam [extracellular space] <-> Nitrazepam, Benzalin, Neozepam [periplasm]

338. O2 transport in via diffusion, periplasmatic
   O2 [periplasm] -> O2 [cytosol]

339. O2 diffusion extracellular to periplasm
   O2 [extracellular space] <-> O2 [periplasm]

340. Oxaloacetate diffusion extracellular to periplasm, EC 5.3.2.2
   Oxaloacetate [extracellular space] <-> Oxaloacetate [periplasm]

341. Oxaloacetate transport in via proton symport reversible, periplasmatic
   H+ [periplasm] + Oxaloacetate [periplasm] <-> H+ [cytosol] + Oxaloacetate [cytosol]

342. octadecanoate (n-C18:0) diffusion extracellular to periplasm
   octadecanoate (n-C18:0) [extracellular space] <-> octadecanoate (n-C18:0) [periplasm]

343. Octadecanoate transport via proton symport, periplasmatic
   H+ [periplasm] + octadecanoate (n-C18:0) [periplasm] -> H+ [cytosol] + octadecanoate (n-C18:0) [cytosol]

344. Oxalate secretion by diffusion, periplasmatic
   oxalate(2-) [cytosol] -> oxalate(2-) [periplasm]

345. oxalate(2-) diffusion extracellular to periplasm
   oxalate(2-) [extracellular space] <-> oxalate(2-) [periplasm]

346. Lead diffusion extracellular to periplasm
   Lead [extracellular space] <-> Lead [periplasm]

347. Lead (Pb+2) ABC transporter, periplasmatic
   ATP [cytosol] + H2O [cytosol] + Lead [cytosol] -> ADP [cytosol] + H+ [cytosol] + Lead [periplasm] + phosphate [cytosol]

348. p-Cresol diffusion extracellular to periplasm
   p-Cresol [extracellular space] <-> p-Cresol [periplasm]

349. p-cresol transport via proton symport, periplasmatic
   H+ [periplasm] + p-Cresol [periplasm] <-> H+ [cytosol] + p-Cresol [cytosol]

350. Protoheme diffusion extracellular to periplasm
   Protoheme [extracellular space] <-> Protoheme [periplasm]

351. Heme transport via ABC system, periplasmatic
   ATP [cytosol] + H2O [cytosol] + Protoheme [periplasm] -> ADP [cytosol] + H+ [cytosol] + Protoheme [cytosol] + phosphate [cytosol]

352. L-phenylalanine diffusion extracellular to periplasm
   L-phenylalanine [extracellular space] <-> L-phenylalanine [periplasm]

353. L-phenylalanine transport via proton symport, periplasmatic
   H+ [periplasm] + L-phenylalanine [periplasm] -> H+ [cytosol] + L-phenylalanine [cytosol]

354. Transport of L-Phenylalanine  via Diffusion, periplasmatic
   L-phenylalanine [periplasm] <-> L-phenylalanine [cytosol]

355. Pimelate diffusion extracellular to periplasm
   Pimelate [extracellular space] <-> Pimelate [periplasm]

356. pimelate transport via diffusion, reversible, periplasmatic
   Pimelate [periplasm] <-> Pimelate [cytosol]

357. phosphate transport via ABC system, periplasmatic
   ATP [cytosol] + H2O [cytosol] + phosphate [periplasm] -> ADP [cytosol] + H+ [cytosol] + 2 phosphate [cytosol]

358. PIt6b irreversible, periplasmatic
   H+ [periplasm] + phosphate [periplasm] -> H+ [cytosol] + phosphate [cytosol]

359. PIt7ir, periplasmatic
   3 Sodium [periplasm] + phosphate [periplasm] -> 3 Sodium [cytosol] + phosphate [cytosol]

360. hydrogenphosphate diffusion extracellular to periplasm
   phosphate [extracellular space] <-> phosphate [periplasm]

361. (R)-Pantothenate diffusion extracellular to periplasm
   (R)-Pantothenate [extracellular space] <-> (R)-Pantothenate [periplasm]

362. Pantothenate sodium symporter, periplasmatic
   Sodium [periplasm] + (R)-Pantothenate [periplasm] -> Sodium [cytosol] + (R)-Pantothenate [cytosol]

363. Propionate transport via proton symport reversible, periplasmatic
   H+ [cytosol] + Propionate [cytosol] <-> H+ [periplasm] + Propionate [periplasm]

364. propionate diffusion extracellular to periplasm
   Propionate [extracellular space] <-> Propionate [periplasm]

365. Diphosphate exporter, periplasmatic
   Diphosphate [cytosol] -> Diphosphate [periplasm]

366. Diphosphate diffusion extracellular to periplasm
   Diphosphate [extracellular space] <-> Diphosphate [periplasm]

367. Phenylpropanoate diffusion extracellular to periplasm
   Phenylpropanoate [extracellular space] <-> Phenylpropanoate [periplasm]

368. 3-phenylpropionate transport via proton symport, reversible, periplasmatic
   H+ [periplasm] + Phenylpropanoate [periplasm] <-> H+ [cytosol] + Phenylpropanoate [cytosol]

369. L-proline diffusion extracellular to periplasm
   L-proline [extracellular space] <-> L-proline [periplasm]

370. Transport of Proline via Pat4, periplasmatic
   L-proline [periplasm] <-> L-proline [cytosol]

371. L-proline transport via ABC system, periplasmatic
   ATP [cytosol] + H2O [cytosol] + L-proline [periplasm] -> ADP [cytosol] + H+ [cytosol] + phosphate [cytosol] + L-proline [cytosol]

372. L proline transport in via proton symport, periplasmatic
   H+ [periplasm] + L-proline [periplasm] -> H+ [cytosol] + L-proline [cytosol]

373. Na+/Proline-L Symporter, periplasmatic
   Sodium [periplasm] + L-proline [periplasm] -> Sodium [cytosol] + L-proline [cytosol]

374. Putrescine diffusion extracellular to periplasm
   Putrescine [extracellular space] <-> Putrescine [periplasm]

375. Putrescine-ABC transport, periplasmatic, EC 3.6.3.31
   ATP [cytosol] + H2O [cytosol] + Putrescine [periplasm] -> ADP [cytosol] + H+ [cytosol] + phosphate [cytosol] + Putrescine [cytosol]

376. putrescine transport in via proton symport, periplasmatic
   H+ [periplasm] + Putrescine [periplasm] -> H+ [cytosol] + Putrescine [cytosol]

377. pyruvate diffusion extracellular to periplasm
   Pyruvate [extracellular space] <-> Pyruvate [periplasm]

378. D-ribose diffusion extracellular to periplasm
   D-ribose [extracellular space] <-> D-ribose [periplasm]

379. D-ribose transport via ABC system, periplasmatic, EC 3.6.3.17
   ATP [cytosol] + H2O [cytosol] + D-ribose [periplasm] -> ADP [cytosol] + H+ [cytosol] + phosphate [cytosol] + D-ribose [cytosol]

380. D-ribose transport out via ABC system, periplasmatic
   ATP [cytosol] + H2O [cytosol] + D-ribose [cytosol] -> ADP [cytosol] + H+ [cytosol] + phosphate [cytosol] + D-ribose [periplasm]

381. L-Rhamnose diffusion extracellular to periplasm
   L-Rhamnose [extracellular space] <-> L-Rhamnose [periplasm]

382. L-rhamnose transport via proton symport, periplasmatic
   H+ [periplasm] + L-Rhamnose [periplasm] <-> H+ [cytosol] + L-Rhamnose [cytosol]

383. Salicin diffusion extracellular to periplasm
   Salicin [extracellular space] <-> Salicin [periplasm]

384. salicin transport via PEP:Pyr PTS, periplasmatic
   Phosphoenolpyruvate [cytosol] + Salicin [periplasm] -> Pyruvate [cytosol] + Salicin 6-phosphate [cytosol]

385. D-glucitol diffusion extracellular to periplasm
   D-glucitol [extracellular space] <-> D-glucitol [periplasm]

386. D sorbitol transport via PEPPyr PTS, periplasmatic
   Phosphoenolpyruvate [cytosol] + D-glucitol [periplasm] -> Pyruvate [cytosol] + D-Sorbitol 6-phosphate [cytosol]

387. D sorbitol transport in via proton symport, periplasmatic
   H+ [periplasm] + D-glucitol [periplasm] <-> H+ [cytosol] + D-glucitol [cytosol]

388. selenite diffusion extracellular to periplasm
   selenite [extracellular space] <-> selenite [periplasm]

389. selenate diffusion extracellular to periplasm
   selenate [extracellular space] <-> selenate [periplasm]

390. D-serine diffusion extracellular to periplasm
   D-serine [extracellular space] <-> D-serine [periplasm]

391. d_Serine transport via proton symport, periplasmatic
   H+ [periplasm] + D-serine [periplasm] <-> H+ [cytosol] + D-serine [cytosol]

392. L-serine diffusion extracellular to periplasm
   L-serine [extracellular space] <-> L-serine [periplasm]

393. Major Facilitator (Mfs) Tcdb:2.A.18.8.1, periplasmatic
   H+ [periplasm] + L-serine [periplasm] -> H+ [cytosol] + L-serine [cytosol]

394. Major Facilitator (Mfs) Tcdb:2.A.1.44.1, periplasmatic
   L-serine [periplasm] <-> L-serine [cytosol]

395. Siroheme diffusion extracellular to periplasm
   Siroheme [extracellular space] <-> Siroheme [periplasm]

396. Siroheme transport via ABC system, periplasmatic
   ATP [cytosol] + H2O [cytosol] + Siroheme [periplasm] -> ADP [cytosol] + H+ [cytosol] + phosphate [cytosol] + Siroheme [cytosol]

397. sulfate diffusion extracellular to periplasm
   sulfate [extracellular space] <-> sulfate [periplasm]

398. sulfate transport via ABC system, periplasmatic, EC 3.6.3.25
   ATP [cytosol] + H2O [cytosol] + sulfate [periplasm] -> ADP [cytosol] + H+ [cytosol] + phosphate [cytosol] + sulfate [cytosol]

399. Spermidine diffusion extracellular to periplasm
   Spermidine [extracellular space] <-> Spermidine [periplasm]

400. spermidine transport via ABC system, periplasmatic, EC 3.6.3.31
   ATP [cytosol] + H2O [cytosol] + Spermidine [periplasm] -> ADP [cytosol] + H+ [cytosol] + phosphate [cytosol] + Spermidine [cytosol]

401. Sucrose diffusion extracellular to periplasm
   Sucrose [extracellular space] <-> Sucrose [periplasm]

402. sucrose transport via PEP:Pyr PTS, periplasmatic
   Phosphoenolpyruvate [cytosol] + Sucrose [periplasm] -> Pyruvate [cytosol] + Sucrose 6-phosphate [cytosol]

403. Taurine diffusion extracellular to periplasm
   Taurine [extracellular space] <-> Taurine [periplasm]

404. Taurocholate diffusion extracellular to periplasm
   taurocholate [extracellular space] <-> taurocholate [periplasm]

405. taurochenodeoxycholate diffusion extracellular to periplasm
   taurochenodeoxycholate [extracellular space] <-> taurochenodeoxycholate [periplasm]

406. Taurodeoxycholic acid diffusion extracellular to periplasm
   Taurodeoxycholic acid [extracellular space] <-> Taurodeoxycholic acid [periplasm]

407. Thiamin diffusion extracellular to periplasm
   Thiamin [extracellular space] <-> Thiamin [periplasm]

408. thiamine transport via ABC system, periplasmatic
   ATP [cytosol] + H2O [cytosol] + Thiamin [periplasm] -> ADP [cytosol] + H+ [cytosol] + phosphate [cytosol] + Thiamin [cytosol]

409. L-threonine diffusion extracellular to periplasm
   L-threonine [extracellular space] <-> L-threonine [periplasm]

410. L-threonine reversible transport via proton symport, periplasmatic
   H+ [periplasm] + L-threonine [periplasm] <-> H+ [cytosol] + L-threonine [cytosol]

411. Thymidine diffusion extracellular to periplasm
   Thymidine [extracellular space] <-> Thymidine [periplasm]

412. Thymidine Transport in via Proton Symport Reversible, periplasmatic
   H+ [periplasm] + Thymidine [periplasm] <-> H+ [cytosol] + Thymidine [cytosol]

413. Trimethylamine N-oxide diffusion extracellular to periplasm
   Trimethylamine N-oxide [extracellular space] <-> Trimethylamine N-oxide [periplasm]

414. trimethylamine diffusion extracellular to periplasm
   trimethylamine [extracellular space] <-> trimethylamine [periplasm]

415. Trehalose diffusion extracellular to periplasm
   Trehalose [extracellular space] <-> Trehalose [periplasm]

416. trehalose transport via PEP:Pyr PTS, periplasmatic, EC 2.7.1.69
   Phosphoenolpyruvate [cytosol] + Trehalose [periplasm] -> Pyruvate [cytosol] + alpha,alpha-Trehalose 6-phosphate [cytosol]

417. L-tryptophan diffusion extracellular to periplasm
   L-tryptophan [extracellular space] <-> L-tryptophan [periplasm]

418. L-tryptophan reversible transport via proton symport, periplasmatic
   H+ [periplasm] + L-tryptophan [periplasm] <-> H+ [cytosol] + L-tryptophan [cytosol]

419. thiosulfate(2-) diffusion extracellular to periplasm
   thiosulfate(2-) [extracellular space] <-> thiosulfate(2-) [periplasm]

420. thiosulfate transport via ABC system, periplasmatic, EC 3.6.3.25
   ATP [cytosol] + H2O [cytosol] + thiosulfate(2-) [periplasm] -> ADP [cytosol] + H+ [cytosol] + phosphate [cytosol] + thiosulfate(2-) [cytosol]

421. tetradecanoate (n-C14:0) diffusion extracellular to periplasm
   tetradecanoate (n-C14:0) [extracellular space] <-> tetradecanoate (n-C14:0) [periplasm]

422. Tetradecanoate transport via proton symport, periplasmatic
   H+ [periplasm] + tetradecanoate (n-C14:0) [periplasm] -> H+ [cytosol] + tetradecanoate (n-C14:0) [cytosol]

423. L-tyrosine diffusion extracellular to periplasm
   L-tyrosine [extracellular space] <-> L-tyrosine [periplasm]

424. L-tyrosine reversible transport via proton symport, periplasmatic
   H+ [periplasm] + L-tyrosine [periplasm] <-> H+ [cytosol] + L-tyrosine [cytosol]

425. uracil diffusion extracellular to periplasm
   uracil [extracellular space] <-> uracil [periplasm]

426. uracil transport in via proton symport, periplasmatic
   H+ [periplasm] + uracil [periplasm] -> H+ [cytosol] + uracil [cytosol]

427. Uridine diffusion extracellular to periplasm
   Uridine [extracellular space] <-> Uridine [periplasm]

428. Uridine Transport in via Proton Symport Reversible, periplasmatic
   H+ [periplasm] + Uridine [periplasm] <-> H+ [cytosol] + Uridine [cytosol]

429. L-valine diffusion extracellular to periplasm
   L-valine [extracellular space] <-> L-valine [periplasm]

430. L-valine transport via ABC system, periplasmatic
   ATP [cytosol] + H2O [cytosol] + L-valine [periplasm] -> ADP [cytosol] + H+ [cytosol] + phosphate [cytosol] + L-valine [cytosol]

431. L-valine reversible transport via proton symport, periplasmatic
   H+ [periplasm] + L-valine [periplasm] <-> H+ [cytosol] + L-valine [cytosol]

432. Xanthine diffusion extracellular to periplasm
   Xanthine [extracellular space] <-> Xanthine [periplasm]

433. xanthine transport in via proton symport, periplasmatic
   H+ [periplasm] + Xanthine [periplasm] -> H+ [cytosol] + Xanthine [cytosol]

434. xanthosine diffusion extracellular to periplasm
   xanthosine [extracellular space] <-> xanthosine [periplasm]

435. Xanthosine transport via proton symport (periplasm), periplasmatic
   H+ [periplasm] + xanthosine [periplasm] <-> H+ [cytosol] + xanthosine [cytosol]

436. aldehydo-D-xylose diffusion extracellular to periplasm
   aldehydo-D-xylose [extracellular space] <-> aldehydo-D-xylose [periplasm]

437. D-xylose transport via ABC system, periplasmatic
   ATP [cytosol] + H2O [cytosol] + aldehydo-D-xylose [periplasm] -> ADP [cytosol] + H+ [cytosol] + phosphate [cytosol] + aldehydo-D-xylose [cytosol]

438. D-Xylose Reversible Transport, periplasmatic
   aldehydo-D-xylose [periplasm] <-> aldehydo-D-xylose [cytosol]

439. Zinc diffusion extracellular to periplasm
   Zinc [extracellular space] <-> Zinc [periplasm]

440. zinc transport via ABC system, periplasmatic, EC 3.6.3.5
   ATP [cytosol] + H2O [cytosol] + Zinc [periplasm] -> ADP [cytosol] + H+ [cytosol] + phosphate [cytosol] + Zinc [cytosol]

Subsystem: Transport, periplasmatic